One subsystem of SRR22360816_bin.25 (ParkinsonLab/Chicken_microbiome), a genome-scale metabolic model of an organism or community that the file does not name: 50 reactions and 4 genes.

reaction | equation | compartment | EC | gene rule | PMID
Dodecanoyl-[acyl-carrier protein]:malonyl-CoA C-acyltransferase(decarboxylating, oxoacyl- and enoyl-reducing) | H+ + NADH + (2E)-Dodecenoyl-[acp] => NAD + Dodecanoyl-ACP | cytosol | 1.3.1.9 | k141_155335_4479_3715 | -
dodecanoyl-[acyl-carrier-protein]:malonyl-[acyl-carrier-protein] C-acyltransferase (decarboxylating) | H+ + Dodecanoyl-ACP + Malonyl-acyl-carrierprotein- => CO2 + ACP + 3-oxotetradecanoyl-acp | cytosol | 2.3.1.179, 2.3.1.41 | k141_92401_4888_3662 or k141_92401_7815_6907 | -
(3R)-3-Hydroxybutanoyl-[acyl-carrier-protein] hydro-lyase | (R)-3-Hydroxybutanoyl-[acyl-carrier protein] => H2O + But-2-enoyl-[acyl-carrier protein] | cytosol | 4.2.1.59, 4.2.1.58, 4.2.1.60, 4.2.1.61 | - | -
Butyryl-[acyl-carrier protein]:malonyl-CoA C-acyltransferase(decarboxylating, oxoacyl- and enoyl-reducing) | H+ + NADH + But-2-enoyl-[acyl-carrier protein] => NAD + Butyryl-ACP | cytosol | 1.3.1.9 | k141_155335_4479_3715 | -
butyryl-[acyl-carrier protein]:malonyl-[acyl-carrier-protein] C-acyltransferase (decarboxylating) | H+ + Butyryl-ACP + Malonyl-acyl-carrierprotein- => CO2 + ACP + 3-Oxohexanoyl-[acp] | cytosol | 2.3.1.179, 2.3.1.41 | k141_92401_4888_3662 or k141_92401_7815_6907 | -
3-hydroxyacyl-[acyl-carrier-protein] dehydratase (n-C4:0) | (R)-3-Hydroxyacyl-[acyl-carrier protein] <=> H2O + But-2-enoyl-[acyl-carrier protein] | cytosol | 4.2.1.59, 4.2.1.58, 4.2.1.60, 4.2.1.61 | - | -
(3R)-3-Hydroxybutanoyl-[acyl-carrier-protein] hydro-lyase | D-3-Hydroxyhexanoyl-[acp] <=> H2O + (2E)-Hexenoyl-[acp] | cytosol | 4.2.1.59, 4.2.1.58, 4.2.1.60, 4.2.1.61 | - | -
Hexanoyl-[acyl-carrier protein]:malonyl-CoA C-acyltransferase(decarboxylating, oxoacyl- and enoyl-reducing) | H+ + NADH + (2E)-Hexenoyl-[acp] => NAD + Hexanoyl-ACP | cytosol | 1.3.1.9 | k141_155335_4479_3715 | -
hexanoyl-[acyl-carrier protein]:malonyl-[acyl-carrier-protein] C-acyltransferase (decarboxylating) | H+ + Hexanoyl-ACP + Malonyl-acyl-carrierprotein- => CO2 + ACP + 3-oxooctanoyl-acp | cytosol | 2.3.1.179, 2.3.1.41 | k141_92401_4888_3662 or k141_92401_7815_6907 | -
Hexanoyl-[acyl-carrier protein]:oxoacyl- and enoyl-reducing and thioester-hydrolysing) | H+ + NADPH + (2E)-Hexenoyl-[acp] => NADP + Hexanoyl-ACP | cytosol | 1.3.1.39, 1.3.1.10 | k141_155335_4476_3727 | -
(3R)-3-Hydroxypalmitoyl-[acyl-carrier-protein] hydro-lyase | R-3-hydroxypalmitoyl-acyl-carrierprotein- <=> H2O + (2E)-Hexadecenoyl-[acp] | cytosol | 4.2.1.59, 4.2.1.58, 4.2.1.60, 4.2.1.61 | - | -
Hexadecanoyl-[acyl-carrier protein]:malonyl-CoA C-acyltransferase(decarboxylating, oxoacyl- and enoyl-reducing) | H+ + NADH + (2E)-Hexadecenoyl-[acp] => NAD + hexadecanoyl-acp | cytosol | 1.3.1.9 | k141_155335_4479_3715 | -
trans hexadecenoyl-[acp] reductase | H+ + NADH + (2E)-Hexadecenoyl-[acp] => NAD + Palmitoyl-ACP | cytosol | 1.3.1.9 | k141_155335_4479_3715 | -
3-oxoacyl-[acyl-carrier-protein] synthase (n-C18:0) | H+ + Malonyl-acyl-carrierprotein- + Palmitoyl-ACP => CO2 + ACP + 3-Oxooctadecanoyl-[acyl-carrier protein] | cytosol | 2.3.1.179, 2.3.1.41 | k141_92401_4888_3662 | -
trans hexadecenoyl-[acp] reductase (NADPH, B-specific) | H+ + NADPH + (2E)-Hexadecenoyl-[acp] <=> NADP + Palmitoyl-ACP | cytosol | 1.3.1.39, 1.3.1.10 | k141_155335_4476_3727 | -
(3R)-3-Hydroxybutanoyl-[acyl-carrier-protein] hydro-lyase | (R)-3-Hydroxydecanoyl-[acyl-carrier protein] <=> H2O + (2E)-Decenoyl-[acp] | cytosol | 4.2.1.59, 4.2.1.58, 4.2.1.60, 4.2.1.61 | - | -
Decanoyl-[acyl-carrier protein]:malonyl-CoA C-acyltransferase(decarboxylating, oxoacyl- and enoyl-reducing) | H+ + NADH + (2E)-Decenoyl-[acp] => NAD + Decanoyl-ACP | cytosol | 1.3.1.9 | k141_155335_4479_3715 | -
Decanoyl-[acyl-carrier protein]:malonyl-[acyl-carrier-protein] C-acyltransferase (decarboxylating) | H+ + Decanoyl-ACP + Malonyl-acyl-carrierprotein- => CO2 + ACP + 3-oxododecanoyl-acp | cytosol | 2.3.1.179, 2.3.1.41 | k141_92401_4888_3662 or k141_92401_7815_6907 | -
(3R)-3-Hydroxybutanoyl-[acyl-carrier-protein] hydro-lyase | (R)-3-Hydroxyoctanoyl-[acyl-carrier protein] => H2O + (2E)-Octenoyl-[acp] | cytosol | 4.2.1.59, 4.2.1.58, 4.2.1.60, 4.2.1.61 | - | -
Octanoyl-[acyl-carrier protein]:malonyl-CoA C-acyltransferase(decarboxylating, oxoacyl- and enoyl-reducing) | H+ + NADH + (2E)-Octenoyl-[acp] => NAD + Octanoyl-ACP | cytosol | 1.3.1.9 | k141_155335_4479_3715 | -
Octanoyl-[acyl-carrier protein]:malonyl-[acyl-carrier-protein] C-acyltransferase (decarboxylating) | H+ + Octanoyl-ACP + Malonyl-acyl-carrierprotein- => CO2 + 3-oxodecanoyl-acp + ACP | cytosol | 2.3.1.179, 2.3.1.41 | k141_92401_4888_3662 or k141_92401_7815_6907 | -
Octanoyl-[acyl-carrier protein]:malonyl-CoA C-acyltransferase(decarboxylating, oxoacyl- and enoyl-reducing and thioester-hydrolysing) | H+ + NADPH + (2E)-Octenoyl-[acp] => NADP + Octanoyl-ACP | cytosol | 1.3.1.39, 1.3.1.10 | k141_155335_4476_3727 | -
(3R)-3-Hydroxypalmitoyl-[acyl-carrier-protein] hydro-lyase | HMA <=> H2O + (2E)-Tetradecenoyl-[acp] | cytosol | 4.2.1.59, 4.2.1.58, 4.2.1.60, 4.2.1.61 | - | -
Tetradecanoyl-[acyl-carrier protein]:malonyl-CoA C-acyltransferase(decarboxylating, oxoacyl- and enoyl-reducing) | H+ + NADH + (2E)-Tetradecenoyl-[acp] => NAD + Myristoyl-ACP | cytosol | 1.3.1.9 | k141_155335_4479_3715 | -
Tetradecanoyl-[acyl-carrier protein]:malonyl-[acyl-carrier-protein] C-acyltransferase (decarboxylating) | H+ + Myristoyl-ACP + Malonyl-acyl-carrierprotein- => CO2 + ACP + 3-oxohexadecanoyl-acp | cytosol | 2.3.1.179, 2.3.1.41 | k141_92401_4888_3662 or k141_92401_7815_6907 | -
Dodecanoyl-[acyl-carrier protein]: malonyl-CoA C-acyltransferase(decarboxylating, oxoacyl- and enoyl-reducing and thioester-hydrolysing) | H+ + NADPH + (2E)-Dodecenoyl-[acp] => NADP + Dodecanoyl-ACP | cytosol | 1.3.1.39, 1.3.1.10 | k141_155335_4476_3727 | -
acyl-[acyl-carrier-protein]:NAD+ oxidoreductase | H+ + NADH + trans-2,3-Dehydroacyl-[acyl-carrier protein] => NAD + Acyl-[acyl-carrier protein] | cytosol | 1.3.1.9 | k141_155335_4479_3715 | -
Acyl-[acyl-carrier protein]:NADP+ oxidoreductase (A-specific) | H+ + NADPH + trans-2,3-Dehydroacyl-[acyl-carrier protein] => NADP + Acyl-[acyl-carrier protein] | cytosol | 1.3.1.39, 1.3.1.10 | k141_155335_4476_3727 | -
(3R)-3-Hydroxypalmitoyl-[acyl-carrier protein] hydro-lyase | R-3-hydroxypalmitoyl-acyl-carrierprotein- <=> H2O + 2-Hexadecenoyl-[acyl-carrier protein] | cytosol | 4.2.1.59, 4.2.1.58, 4.2.1.60, 4.2.1.61 | - | -
rxn07579 | H+ + NADH + (2E)-Octadecenoyl-[acp] => NAD + Stearoyl-[acyl-carrier protein] | cytosol | 1.3.1.9 | k141_155335_4479_3715 | -
3-hydroxyacyl-[acyl-carrier-protein] dehydratase (n-C12:1) | (R)-3-hydroxy-cis-dodec-5-enoyl-[acyl-carrier protein] => H2O + trans-3-cis-5-dodecenoyl-[acyl-carrier protein] | cytosol | 4.2.1.59, 4.2.1.58, 4.2.1.60, 4.2.1.61 | - | -
enoyl-[acyl-carrier-protein] reductase (NADH) (n-C12:1) | H+ + NADH + trans-3-cis-5-dodecenoyl-[acyl-carrier protein] <=> NAD + cis-dodec-5-enoyl-[acyl-carrier protein] | cytosol | 1.3.1.9 | k141_155335_4479_3715 | -
3-oxoacyl-[acyl-carrier-protein] synthase (n-C14:1) | H+ + Malonyl-acyl-carrierprotein- + cis-dodec-5-enoyl-[acyl-carrier protein] => CO2 + ACP + 3-oxo-cis-myristol-7-eoyl-[acyl-carrier protein] | cytosol | 2.3.1.179, 2.3.1.41 | k141_92401_4888_3662 | -
3-hydroxyacyl-[acyl-carrier-protein] dehydratase (n-C14:1) | (R)-3-hydroxy-cis-myristol-7-eoyl-[acyl-carrier protein] => H2O + trans-3-cis-7-myristoleoyl-[acyl-carrier protein] | cytosol | 4.2.1.59, 4.2.1.58, 4.2.1.60, 4.2.1.61 | - | -
enoyl-[acyl-carrier-protein] reductase (NADH) (n-C14:1) | H+ + NADH + trans-3-cis-7-myristoleoyl-[acyl-carrier protein] <=> NAD + Tetradecenoyl-ACP | cytosol | 1.3.1.9 | k141_155335_4479_3715 | -
3-oxoacyl-[acyl-carrier-protein] synthase (n-C16:1) | H+ + Malonyl-acyl-carrierprotein- + Tetradecenoyl-ACP => CO2 + ACP + 3-oxo-cis-palm-9-eoyl-[acyl-carrier protein] | cytosol | 2.3.1.179, 2.3.1.41 | k141_92401_4888_3662 | -
3-hydroxyacyl-[acyl-carrier-protein] dehydratase (n-C16:1) | (R)-3-hydroxy-cis-palm-9-eoyl-[acyl-carrier protein] => H2O + trans-3-cis-9-palmitoleoyl-[acyl-carrier protein] | cytosol | 4.2.1.59, 4.2.1.58, 4.2.1.60, 4.2.1.61 | - | -
enoyl-[acyl-carrier-protein] reductase (NADH) (n-C16:1) | H+ + NADH + trans-3-cis-9-palmitoleoyl-[acyl-carrier protein] <=> NAD + Hexadecenoyl-ACP | cytosol | 1.3.1.9 | k141_155335_4479_3715 | -
3-oxoacyl-[acyl-carrier-protein] synthase (n-C18:1) | H+ + Malonyl-acyl-carrierprotein- + Hexadecenoyl-ACP => CO2 + ACP + 3-oxo-cis-vacc-11-enoyl-[acyl-carrier protein] | cytosol | 2.3.1.179, 2.3.1.41 | k141_92401_4888_3662 | -
3-hydroxyacyl-[acyl-carrier-protein] dehydratase (n-C18:0) | R-3-Hydroxyoctadecanoyl-acyl-carrierprotein- => H2O + trans-octadec-2-enoyl-[acyl-carrier protein] | cytosol | 4.2.1.59, 4.2.1.58, 4.2.1.60, 4.2.1.61 | - | -
3-hydroxyacyl-[acyl-carrier-protein] dehydratase (n-C18:1) | (R)-3-hydroxy-cis-vacc-11-enoyl-[acyl-carrier protein] => H2O + trans-3-cis-11-vacceoyl-[acyl-carrier protein] | cytosol | 4.2.1.59, 4.2.1.58, 4.2.1.60, 4.2.1.61 | - | -
enoyl-[acyl-carrier-protein] reductase (NADH) (n-C18:1) | H+ + NADH + trans-3-cis-11-vacceoyl-[acyl-carrier protein] <=> NAD + Octadecenoyl-ACP | cytosol | 1.3.1.9 | k141_155335_4479_3715 | -
3-oxoacyl-[acyl-carrier-protein] synthase (n-C12:1) | H+ + Malonyl-acyl-carrierprotein- + cis-dec-3-enoyl-[acyl-carrier protein] => CO2 + ACP + 3-oxo-cis-dodec-5-enoyl-[acyl-carrier protein] | cytosol | 2.3.1.179, 2.3.1.41 | k141_92401_4888_3662 | -
b-ketoacyl synthetase (Iso-C14:0) | 12 H+ + 8 NADPH + 4 Malonyl-acyl-carrierprotein- + Iso-C6:0 ACP => 4 H2O + 8 NADP + 4 CO2 + 4 ACP + Iso-C14:0 ACP | cytosol | 2.3.1.179, 2.3.1.41 | k141_92401_4888_3662 | -
b-ketoacyl synthetase (Iso-C15:0) | 12 H+ + 8 NADPH + 4 Malonyl-acyl-carrierprotein- + Iso-C7:0 ACP => 4 H2O + 8 NADP + 4 CO2 + 4 ACP + iso-C15:0 ACP | cytosol | 2.3.1.179, 2.3.1.41 | k141_92401_4888_3662 | -
b-ketoacyl synthetase (C15:0) | 15 H+ + 10 NADPH + 5 Malonyl-acyl-carrierprotein- + Fatty Acid (n-C5:0 ACP) => 5 H2O + 10 NADP + 5 CO2 + 5 ACP + pentadecanoyl-ACP (n-C15:0ACP) | cytosol | 2.3.1.179, 2.3.1.41 | k141_92401_4888_3662 | -
b-ketoacyl synthetase (Iso-C16:0) | 15 H+ + 10 NADPH + 5 Malonyl-acyl-carrierprotein- + Iso-C6:0 ACP => 5 H2O + 10 NADP + 5 CO2 + 5 ACP + Iso-C16:0 ACP | cytosol | 2.3.1.179, 2.3.1.41 | k141_92401_4888_3662 | -
b-ketoacyl synthetase (C17:0) | 18 H+ + 12 NADPH + 6 Malonyl-acyl-carrierprotein- + Fatty Acid (n-C5:0 ACP) => 6 H2O + 12 NADP + 6 CO2 + 6 ACP + heptadecanoyl-ACP (n-C17:0ACP) | cytosol | 2.3.1.179, 2.3.1.41 | k141_92401_4888_3662 | -
MALONYL-ACPDECARBOX-RXN | H+ + Malonyl-acyl-carrierprotein- => CO2 + Acetyl-ACP | cytosol | 2.3.1.179, 2.3.1.41 | k141_92401_4888_3662 | -
Acyl-[acyl-carrier-protein]:malonyl-[acyl-carrier-protein] C-acyltransferase (decarboxylating) | H+ + Malonyl-acyl-carrierprotein- + Acetyl-ACP => CO2 + ACP + Acetoacetyl-ACP | cytosol | 2.3.1.179, 2.3.1.41 | k141_92401_4888_3662 or k141_92401_7815_6907 | -

Subsystem: fatty acid elongation -- saturated